One subsystem of Model Exported from COBRA Toolbox (hongzhonglu/yeast_GEM_multi_omics_analysis), a genome-scale metabolic model of Saccharomyces cerevisiae S288C: 4 reactions and 1 gene.

1. 4PP-IP5 pyrophosphorylation to 4,5-PP2-IP4
   4-diphospho-1D-myo-inositol pentakisphosphate + ATP + H+ => 4,5-bis(diphospho)-1D-myo-inositol tetrakisphosphate + ADP  (cytoplasm)
   Genes: KCS1
   Note: model.S(601,57) curated (PR #222) | model.S(610,57) curated (PR #222)

2. 5-diphosphoinositol-1,2,3,4,6-pentakisphosphate synthase
   ATP + myo-inositol hexakisphosphate => 5-diphospho-1D-myo-inositol pentakisphosphate + ADP  (cytoplasm)
   Genes: KCS1
   Note: model.S(601,66) curated (PR #222)

3. 6PP-IP5 pyrophosphorylation to 5,6-PP2-IP4
   6-diphospho-1D-myo-inositol pentakisphosphate + ATP + H+ => 5,6-bis(diphospho)-1D-myo-inositol tetrakisphosphate + ADP  (cytoplasm)
   Genes: KCS1
   Note: alternative MetaNetX ID MNXR112453 (PR #220) | alternative KEGG ID R08964 (PR #220) | model.S(601,76) curated (PR #222) | model.S(610,76) curated (PR #222)

4. diphosphoinositol-1,3,4,6-tetrakisphosphate synthase
   ATP + 2 H+ + myo-inositol 1,3,4,5,6-pentakisphosphate + 2 phosphate => 5,6-bis(diphospho)-1D-myo-inositol tetrakisphosphate + ADP + 2 H2O  (cytoplasm)
   Genes: KCS1
   Note: model.S(601,315) curated (PR #222)

Subsystem: Phosphatidylinositol signaling system